AGORA2 Escherichia coli KTE107: Methane metabolism
Organism: Escherichia coli KTE107
5 reactions and 6 genes.

1. 6-phospho-3-hexuloisomerase (6P3HXI), EC 5.3.1.27
   D-arabino-6-Phospho-hex-3-ulose <-> D-Fructose 6-phosphate  (cytosol)
   Genes: A1WS_RS03300 or WP_001149592.1

2. alpha,beta-Dihydroxyethyl-TPP:formaldehyde glycolaldehydetransferase (FALDGAT)
   alpha,beta-Dihydroxyethyl-ThDP + formaldehyde <-> glycerone + H+ + Thiamine diphosphate  (cytosol)
   Genes: WP_000006815.1

3. D-Xylulose-5-phosphate:formaldehyde glycolaldehydetransferase (X5PGAT)
   formaldehyde + D-xylulose 5-phosphate(2-) <-> glycerone + Glyceraldehyde 3-phosphate  (cytosol)
   Genes: WP_000006815.1

4. formaldehyde dehydrogenase (FALDH2), EC 1.1.1, 1.1.1.284
   hydroxymethylglutathione + NAD+ <-> S-formylglutathionate(1-) + H+ + NADH  (cytosol)
   Genes: A1WS_RS19655 or WP_000842100.1

5. S-(hydroxymethyl)glutathione:NADP+ oxidoreductase (SHMGTyOX), EC 1.1.1.284
   S-(hydroxymethyl)glutathione(1-) + NADP+ <-> S-formylglutathionate(1-) + H+ + NADPH  (cytosol)
   Genes: WP_000646174.1 or (A1WS_RS19655 or WP_000842100.1)